A KEGG organism pathway
Organism: Methanosarcina sp. WWM596 (Prokaryotes > Archaea > Methanobacteriota > Methanosarcina)
Projected from a reference pathway through KEGG orthologs, so not all of it need apply to this organism.

Reaction sequence 1
Step 1: 2-Oxoglutarate + Acetyl-CoA => (R)-2-Hydroxybutane-1,2,4-tricarboxylate. Acetyl-CoA + H2O + 2-Oxoglutarate <=> (R)-2-Hydroxybutane-1,2,4-tricarboxylate + CoA (R00271, EC 2.3.3.14). Catalysed by methanogen homocitrate synthase: MSWHS_1780.
Step 2: (R)-2-Hydroxybutane-1,2,4-tricarboxylate => (Z)-But-1-ene-1,2,4-tricarboxylate. (R)-2-Hydroxybutane-1,2,4-tricarboxylate <=> (Z)-But-1-ene-1,2,4-tricarboxylate + H2O (R03444, EC 4.2.1.114). Catalysed by methanogen homoaconitase large subunit: MSWHS_1027; methanogen homoaconitase small subunit: MSWHS_0885.
Step 3: (Z)-But-1-ene-1,2,4-tricarboxylate => Homoisocitrate. Homoisocitrate <=> (Z)-But-1-ene-1,2,4-tricarboxylate + H2O (R04371, EC 4.2.1.114). Catalysed by methanogen homoaconitase large subunit: MSWHS_1027; methanogen homoaconitase small subunit: MSWHS_0885.
* Alternative to steps 2-3: (R)-2-Hydroxybutane-1,2,4-tricarboxylate <=> Homoisocitrate (R09720, EC 4.2.1.114). Catalysed by methanogen homoaconitase large subunit: MSWHS_1027; methanogen homoaconitase small subunit: MSWHS_0885.
Step 4: Homoisocitrate => 2-Oxoadipate. Homoisocitrate + NAD+ <=> 2-Oxoadipate + CO2 + NADH + H+ (R01934, EC 1.1.1.87). Catalysed by methanogen homoisocitrate dehydrogenase: MSWHS_0888.
Step 5: 2-Oxoadipate + Acetyl-CoA => (R)-(Homo)2-citrate. 2-Oxoadipate + Acetyl-CoA + H2O <=> (R)-(Homo)2-citrate + CoA (R08331, EC 2.3.3.-). Catalysed by methanogen homocitrate synthase: MSWHS_1780.
Step 6: (R)-(Homo)2-citrate => cis-(Homo)2-aconitate. (R)-(Homo)2-citrate <=> cis-(Homo)2-aconitate + H2O (R10392, EC 4.2.1.114). Catalysed by methanogen homoaconitase large subunit: MSWHS_1027; methanogen homoaconitase small subunit: MSWHS_0885.
Step 7: cis-(Homo)2-aconitate => (-)-threo-Iso(homo)2-citrate. cis-(Homo)2-aconitate + H2O <=> (-)-threo-Iso(homo)2-citrate (R10393, EC 4.2.1.114). Catalysed by methanogen homoaconitase large subunit: MSWHS_1027; methanogen homoaconitase small subunit: MSWHS_0885.
* Alternative to steps 6-7: (R)-(Homo)2-citrate <=> (-)-threo-Iso(homo)2-citrate (R10391, EC 4.2.1.114). Catalysed by methanogen homoaconitase large subunit: MSWHS_1027; methanogen homoaconitase small subunit: MSWHS_0885.
Step 8: (-)-threo-Iso(homo)2-citrate => 2-Oxopimelate. (-)-threo-Iso(homo)2-citrate + NAD+ <=> 2-Oxopimelate + CO2 + NADH + H+ (R08214, EC 1.1.1.-). Catalysed by methanogen homoisocitrate dehydrogenase: MSWHS_0888.
Step 9: 2-Oxopimelate + Acetyl-CoA => (R)-(Homo)3-citrate. 2-Oxopimelate + Acetyl-CoA + H2O <=> (R)-(Homo)3-citrate + CoA (R08332, EC 2.3.3.-). Catalysed by methanogen homocitrate synthase: MSWHS_1780.
Step 10: (R)-(Homo)3-citrate => cis-(Homo)3-aconitate. (R)-(Homo)3-citrate <=> cis-(Homo)3-aconitate + H2O (R10395, EC 4.2.1.114). Catalysed by methanogen homoaconitase large subunit: MSWHS_1027; methanogen homoaconitase small subunit: MSWHS_0885.
Step 11: cis-(Homo)3-aconitate => (-)-threo-Iso(homo)3-citrate. cis-(Homo)3-aconitate + H2O <=> (-)-threo-Iso(homo)3-citrate (R10396, EC 4.2.1.114). Catalysed by methanogen homoaconitase large subunit: MSWHS_1027; methanogen homoaconitase small subunit: MSWHS_0885.
* Alternative to steps 10-11: (R)-(Homo)3-citrate <=> (-)-threo-Iso(homo)3-citrate (R10394, EC 4.2.1.114). Catalysed by methanogen homoaconitase large subunit: MSWHS_1027; methanogen homoaconitase small subunit: MSWHS_0885.
Step 12: (-)-threo-Iso(homo)3-citrate => 2-Oxosuberate. (-)-threo-Iso(homo)3-citrate + NAD+ <=> 2-Oxosuberate + CO2 + NADH + H+ (R08215, EC 1.1.1.-). Catalysed by methanogen homoisocitrate dehydrogenase: MSWHS_0888.

Reaction sequence 2
Step 1: Pyruvate => (S)-2-Acetolactate. (S)-2-Acetolactate + CO2 <=> 2 Pyruvate (R00226, EC 2.2.1.6). Catalysed by acetolactate synthase I/II/III large subunit: MSWHS_0861, MSWHS_2788; acetolactate synthase I/III small subunit: MSWHS_0862.
Step 2: (S)-2-Acetolactate <=> 3-Hydroxy-3-methyl-2-oxobutanoic acid (R05071, EC 1.1.1.86). Catalysed by ketol-acid reductoisomerase: MSWHS_0863.
Step 3: 3-Hydroxy-3-methyl-2-oxobutanoic acid => (R)-2,3-Dihydroxy-3-methylbutanoate. (R)-2,3-Dihydroxy-3-methylbutanoate + NADP+ <=> 3-Hydroxy-3-methyl-2-oxobutanoic acid + NADPH + H+ (R04440, EC 1.1.1.86). Catalysed by ketol-acid reductoisomerase: MSWHS_0863.
* Alternative to steps 2-3: (S)-2-Acetolactate => (R)-2,3-Dihydroxy-3-methylbutanoate. (R)-2,3-Dihydroxy-3-methylbutanoate + NADP+ <=> (S)-2-Acetolactate + NADPH + H+ (R04439, EC 1.1.1.86). Catalysed by ketol-acid reductoisomerase: MSWHS_0863.
Step 4: (R)-2,3-Dihydroxy-3-methylbutanoate => 3-Methyl-2-oxobutanoic acid. (R)-2,3-Dihydroxy-3-methylbutanoate <=> 3-Methyl-2-oxobutanoic acid + H2O (R04441, EC 4.2.1.9). Catalysed by dihydroxy-acid dehydratase: MSWHS_1240.
Step 5: 3-Methyl-2-oxobutanoic acid <=> L-Valine. L-Valine + 2-Oxoglutarate <=> 3-Methyl-2-oxobutanoic acid + L-Glutamate (R01214, EC 2.6.1.42). Catalysed by branched-chain amino acid aminotransferase: MSWHS_2050.
Step 6: New starting compound: 2-Oxobutanoate => (S)-2-Aceto-2-hydroxybutanoate. Pyruvate + 2-Oxobutanoate <=> (S)-2-Aceto-2-hydroxybutanoate + CO2 (R08648, EC 2.2.1.6). Catalysed by acetolactate synthase I/II/III large subunit: MSWHS_0861, MSWHS_2788; acetolactate synthase I/III small subunit: MSWHS_0862.
Step 7: (S)-2-Aceto-2-hydroxybutanoate <=> (R)-3-Hydroxy-3-methyl-2-oxopentanoate (R05069, EC 1.1.1.86). Catalysed by ketol-acid reductoisomerase: MSWHS_0863.
Step 8: (R)-3-Hydroxy-3-methyl-2-oxopentanoate => (R)-2,3-Dihydroxy-3-methylpentanoate. (R)-2,3-Dihydroxy-3-methylpentanoate + NADP+ <=> (R)-3-Hydroxy-3-methyl-2-oxopentanoate + NADPH + H+ (R05068, EC 1.1.1.86). Catalysed by ketol-acid reductoisomerase: MSWHS_0863.
Step 9: (R)-2,3-Dihydroxy-3-methylpentanoate => (S)-3-Methyl-2-oxopentanoic acid. (R)-2,3-Dihydroxy-3-methylpentanoate <=> (S)-3-Methyl-2-oxopentanoic acid + H2O (R05070, EC 4.2.1.9). Catalysed by dihydroxy-acid dehydratase: MSWHS_1240.
Step 10: (S)-3-Methyl-2-oxopentanoic acid <=> L-Isoleucine. L-Isoleucine + 2-Oxoglutarate <=> (S)-3-Methyl-2-oxopentanoic acid + L-Glutamate (R02199, EC 2.6.1.42). Catalysed by branched-chain amino acid aminotransferase: MSWHS_2050.

Reaction sequence 3
Step 1: L-Glutamate => N-Acetyl-L-glutamate. Acetyl-CoA + L-Glutamate <=> CoA + N-Acetyl-L-glutamate (R00259, EC 2.3.1.1). Catalysed by amino-acid N-acetyltransferase: MSWHS_0165, MSWHS_2060; glutamate N-acetyltransferase / amino-acid N-acetyltransferase: MSWHS_2731.
Step 2: N-Acetyl-L-glutamate => N-Acetyl-L-glutamate 5-phosphate. ATP + N-Acetyl-L-glutamate <=> ADP + N-Acetyl-L-glutamate 5-phosphate (R02649, EC 2.7.2.8). Catalysed by acetylglutamate kinase: MSWHS_0122.
Step 3: N-Acetyl-L-glutamate 5-phosphate => N-Acetyl-L-glutamate 5-semialdehyde. N-Acetyl-L-glutamate 5-semialdehyde + Orthophosphate + NADP+ <=> N-Acetyl-L-glutamate 5-phosphate + NADPH + H+ (R03443, EC 1.2.1.38). Catalysed by N-acetyl-gamma-glutamyl-phosphate reductase: MSWHS_2729.
Step 4: N-Acetyl-L-glutamate 5-semialdehyde => N-Acetylornithine. N-Acetylornithine + 2-Oxoglutarate <=> N-Acetyl-L-glutamate 5-semialdehyde + L-Glutamate (R02283, EC 2.6.1.11). Catalysed by acetylornithine/N-succinyldiaminopimelate aminotransferase: MSWHS_3312.
Step 5: N-Acetylornithine => L-Ornithine. N-Acetylornithine + L-Glutamate <=> L-Ornithine + N-Acetyl-L-glutamate (R02282, EC 2.3.1.35). Catalysed by glutamate N-acetyltransferase / amino-acid N-acetyltransferase: MSWHS_2731.

Reaction sequence 4
Step 1: Oxaloacetate + Acetyl-CoA => Citrate. Citrate + CoA <=> Acetyl-CoA + H2O + Oxaloacetate (R00351, EC 2.3.3.1, 2.3.3.3). Catalysed by citrate synthase: MSWHS_0173; citrate (Re)-synthase: MSWHS_2095.
Step 2: Citrate => Isocitrate. Citrate <=> cis-Aconitate + H2O (R01325, EC 4.2.1.3). Catalysed by aconitate hydratase: MSWHS_0174. Then: Isocitrate <=> cis-Aconitate + H2O (R01900, EC 4.2.1.3). Catalysed by aconitate hydratase: MSWHS_0174. Alternatively: Citrate <=> Isocitrate (R01324, EC 4.2.1.3). Catalysed by aconitate hydratase: MSWHS_0174.
Step 3: Isocitrate => 2-Oxoglutarate. Isocitrate + NAD+ <=> 2-Oxoglutarate + CO2 + NADH + H+ (R00709, EC 1.1.1.41). Catalysed by isocitrate dehydrogenase (NAD+): MSWHS_2094.

Reaction sequence 5
Step 1: Pyruvate => (R)-2-Methylmalate. Acetyl-CoA + Pyruvate + H2O <=> (R)-2-Methylmalate + CoA (R07399, EC 2.3.3.21). Catalysed by (R)-citramalate synthase: MSWHS_0860.
Step 2: (R)-2-Methylmalate => 2-Methylmaleate. (R)-2-Methylmalate <=> 2-Methylmaleate + H2O (R03896, EC 4.2.1.35). Catalysed by 3-isopropylmalate/(R)-2-methylmalate dehydratase large subunit: MSWHS_2944; 3-isopropylmalate/(R)-2-methylmalate dehydratase small subunit: MSWHS_0137.
Step 3: 2-Methylmaleate => D-erythro-3-Methylmalate. 2-Methylmaleate + H2O <=> D-erythro-3-Methylmalate (R03898, EC 4.2.1.35). Catalysed by 3-isopropylmalate/(R)-2-methylmalate dehydratase large subunit: MSWHS_2944; 3-isopropylmalate/(R)-2-methylmalate dehydratase small subunit: MSWHS_0137.
Step 4: D-erythro-3-Methylmalate => 2-Oxobutanoate. 2-Oxobutanoate + CO2 + NADH + H+ <=> D-erythro-3-Methylmalate + NAD+ (R00994, EC 1.1.1.85). Catalysed by 3-isopropylmalate dehydrogenase: MSWHS_0136.

Reaction sequence 6
Step 1: 3-Methyl-2-oxobutanoic acid + Acetyl-CoA => alpha-Isopropylmalate. alpha-Isopropylmalate + CoA <=> Acetyl-CoA + 3-Methyl-2-oxobutanoic acid + H2O (R01213, EC 2.3.3.13). Catalysed by 2-isopropylmalate synthase: MSWHS_0034.
Step 2: alpha-Isopropylmalate => (2R,3S)-3-Isopropylmalate. alpha-Isopropylmalate <=> 2-Isopropylmaleate + H2O (R03968, EC 4.2.1.33). Catalysed by 3-isopropylmalate/(R)-2-methylmalate dehydratase large subunit: MSWHS_2944; 3-isopropylmalate/(R)-2-methylmalate dehydratase small subunit: MSWHS_0137. Then: (2R,3S)-3-Isopropylmalate <=> 2-Isopropylmaleate + H2O (R04001, EC 4.2.1.33). Catalysed by 3-isopropylmalate/(R)-2-methylmalate dehydratase large subunit: MSWHS_2944; 3-isopropylmalate/(R)-2-methylmalate dehydratase small subunit: MSWHS_0137.
Step 3: (2R,3S)-3-Isopropylmalate => 4-Methyl-2-oxopentanoate. (2R,3S)-3-Isopropylmalate + NAD+ <=> (2S)-2-Isopropyl-3-oxosuccinate + NADH + H+ (R04426, EC 1.1.1.85). Catalysed by 3-isopropylmalate dehydrogenase: MSWHS_0136. Then: 4-Methyl-2-oxopentanoate + CO2 <=> (2S)-2-Isopropyl-3-oxosuccinate (R01652). Non-enzymatic.

Further reactions
* L-Aspartate => 4-Phospho-L-aspartate. ATP + L-Aspartate <=> ADP + 4-Phospho-L-aspartate (R00480, EC 2.7.2.4). Catalysed by aspartate kinase: MSWHS_3299.
* 4-Phospho-L-aspartate => L-Aspartate 4-semialdehyde. L-Aspartate 4-semialdehyde + Orthophosphate + NADP+ <=> 4-Phospho-L-aspartate + NADPH + H+ (R02291, EC 1.2.1.11). Catalysed by aspartate-semialdehyde dehydrogenase: MSWHS_0292.
* Links 2-Oxoglutarate + L-Phenylalanine and L-Glutamate + Phenylpyruvate. L-Phenylalanine + 2-Oxoglutarate <=> Phenylpyruvate + L-Glutamate (R00694, EC 2.6.1.1). Catalysed by aspartate aminotransferase: MSWHS_1254, MSWHS_2938.
* Links 2-Oxoglutarate + L-Tyrosine and L-Glutamate + 3-(4-Hydroxyphenyl)pyruvate. L-Tyrosine + 2-Oxoglutarate <=> 3-(4-Hydroxyphenyl)pyruvate + L-Glutamate (R00734, EC 2.6.1.1). Catalysed by aspartate aminotransferase: MSWHS_1254, MSWHS_2938.
* 2-Oxoglutarate => Succinyl-CoA. 2 Reduced ferredoxin + Succinyl-CoA + CO2 + 2 H+ <=> 2 Oxidized ferredoxin + 2-Oxoglutarate + CoA (R01197, EC 1.2.7.11, 1.2.7.3). Catalysed by 2-oxoglutarate/2-oxoacid ferredoxin oxidoreductase subunit alpha: MSWHS_1037; 2-oxoglutarate/2-oxoacid ferredoxin oxidoreductase subunit beta: MSWHS_1036.
* Homoisocitrate => Oxaloglutarate. Homoisocitrate + NAD+ <=> Oxaloglutarate + NADH + H+ (R04862, EC 1.1.1.87). Catalysed by methanogen homoisocitrate dehydrogenase: MSWHS_0888.
* Oxaloglutarate => 2-Oxoadipate. Oxaloglutarate <=> 2-Oxoadipate + CO2 (R01936, EC 1.1.1.87). Catalysed by methanogen homoisocitrate dehydrogenase: MSWHS_0888.
* Pyruvate => Acetyl-CoA. 2 Reduced ferredoxin + Acetyl-CoA + CO2 + 2 H+ <=> 2 Oxidized ferredoxin + Pyruvate + CoA (R01196, EC 1.2.7.1, 1.2.7.11). Catalysed by pyruvate ferredoxin oxidoreductase alpha subunit: MSWHS_3382; pyruvate ferredoxin oxidoreductase beta subunit: MSWHS_3383; pyruvate ferredoxin oxidoreductase delta subunit: MSWHS_3381; pyruvate ferredoxin oxidoreductase gamma subunit: MSWHS_3380; 2-oxoglutarate/2-oxoacid ferredoxin oxidoreductase subunit alpha: MSWHS_1037; 2-oxoglutarate/2-oxoacid ferredoxin oxidoreductase subunit beta: MSWHS_1036.
* (S)-2-Acetolactate => (R)-Acetoin. (S)-2-Acetolactate <=> (R)-Acetoin + CO2 (R02948, EC 4.1.1.5). Catalysed by acetolactate decarboxylase: MSWHS_0947.
* 3-Methyl-2-oxobutanoic acid => 2-Methylpropanoyl-CoA. 3-Methyl-2-oxobutanoic acid + CoA + 2 Oxidized ferredoxin <=> 2-Methylpropanoyl-CoA + CO2 + 2 Reduced ferredoxin + H+ (R07160, EC 1.2.7.7). Catalysed by 2-oxoisovalerate ferredoxin oxidoreductase alpha subunit: MSWHS_1392; 2-oxoisovalerate ferredoxin oxidoreductase beta subunit: MSWHS_1393; 2-oxoisovalerate ferredoxin oxidoreductase delta subunit: MSWHS_1391.
* 2-Oxobutanoate => Propanoyl-CoA. 2 Oxidized ferredoxin + 2-Oxobutanoate + CoA <=> 2 Reduced ferredoxin + Propanoyl-CoA + CO2 + 2 H+ (R01199, EC 1.2.7.1). Catalysed by pyruvate ferredoxin oxidoreductase alpha subunit: MSWHS_3382; pyruvate ferredoxin oxidoreductase beta subunit: MSWHS_3383; pyruvate ferredoxin oxidoreductase delta subunit: MSWHS_3381; pyruvate ferredoxin oxidoreductase gamma subunit: MSWHS_3380.
* 2-Oxobutanoate <=> (S)-2-Aminobutanoate. (S)-2-Aminobutanoate + 2-Oxoglutarate <=> 2-Oxobutanoate + L-Glutamate (R10991, EC 2.6.1.42). Catalysed by branched-chain amino acid aminotransferase: MSWHS_2050.
* (S)-3-Methyl-2-oxopentanoic acid => (S)-2-Methylbutanoyl-CoA. (S)-3-Methyl-2-oxopentanoic acid + CoA + 2 Oxidized ferredoxin <=> (S)-2-Methylbutanoyl-CoA + CO2 + 2 Reduced ferredoxin + H+ (R08567, EC 1.2.7.7). Catalysed by 2-oxoisovalerate ferredoxin oxidoreductase alpha subunit: MSWHS_1392; 2-oxoisovalerate ferredoxin oxidoreductase beta subunit: MSWHS_1393; 2-oxoisovalerate ferredoxin oxidoreductase delta subunit: MSWHS_1391.
* Oxaloacetate <=> L-Aspartate. L-Aspartate + 2-Oxoglutarate <=> Oxaloacetate + L-Glutamate (R00355, EC 2.6.1.1). Catalysed by aspartate aminotransferase: MSWHS_1254, MSWHS_2938.
* alpha-Isopropylmalate => (2R,3S)-3-Isopropylmalate. (2R,3S)-3-Isopropylmalate <=> alpha-Isopropylmalate (R10170, EC 4.2.1.33). Catalysed by 3-isopropylmalate/(R)-2-methylmalate dehydratase large subunit: MSWHS_2944; 3-isopropylmalate/(R)-2-methylmalate dehydratase small subunit: MSWHS_0137.
* (2R,3S)-3-Isopropylmalate => 4-Methyl-2-oxopentanoate. (2R,3S)-3-Isopropylmalate + NAD+ <=> 4-Methyl-2-oxopentanoate + CO2 + NADH + H+ (R10052, EC 1.1.1.85). Catalysed by 3-isopropylmalate dehydrogenase: MSWHS_0136.
* 4-Methyl-2-oxopentanoate <=> L-Leucine. L-Leucine + 2-Oxoglutarate <=> 4-Methyl-2-oxopentanoate + L-Glutamate (R01090, EC 2.6.1.42). Catalysed by branched-chain amino acid aminotransferase: MSWHS_2050.
* 4-Methyl-2-oxopentanoate => 3-Methylbutanoyl-CoA. 4-Methyl-2-oxopentanoate + CoA + 2 Oxidized ferredoxin <=> 3-Methylbutanoyl-CoA + CO2 + 2 Reduced ferredoxin + H+ (R08566, EC 1.2.7.7). Catalysed by 2-oxoisovalerate ferredoxin oxidoreductase alpha subunit: MSWHS_1392; 2-oxoisovalerate ferredoxin oxidoreductase beta subunit: MSWHS_1393; 2-oxoisovalerate ferredoxin oxidoreductase delta subunit: MSWHS_1391.
* 2-(2'-Methylthio)ethylmalic acid <=> 3-(2'-Methylthio)ethylmalic acid (R08620, EC 4.2.1.170). Catalysed by 3-isopropylmalate/(R)-2-methylmalate dehydratase large subunit: MSWHS_2944.
* Links 2-Oxo-5-methylthiopentanoic acid and Homomethionine. 2-Oxo-5-methylthiopentanoic acid + L-Amino acid <=> Homomethionine + 2-Oxo acid (R08622, EC 2.6.1.-). Catalysed by branched-chain amino acid aminotransferase: MSWHS_2050.
* 2-(3'-Methylthio)propylmalic acid <=> 3-(3'-Methylthio)propylmalic acid (R08624, EC 4.2.1.170). Catalysed by 3-isopropylmalate/(R)-2-methylmalate dehydratase large subunit: MSWHS_2944.
* Links 2-Oxo-6-methylthiohexanoic acid and Dihomomethionine. 2-Oxo-6-methylthiohexanoic acid + L-Amino acid <=> Dihomomethionine + 2-Oxo acid (R08626, EC 2.6.1.-). Catalysed by branched-chain amino acid aminotransferase: MSWHS_2050.
* 2-(4'-Methylthio)butylmalic acid <=> 3-(4'-Methylthio)butylmalic acid (R08628, EC 4.2.1.170). Catalysed by 3-isopropylmalate/(R)-2-methylmalate dehydratase large subunit: MSWHS_2944.
* 2-(5'-Methylthio)pentylmalic acid <=> 3-(5'-Methylthio)pentylmalic acid (R08634, EC 4.2.1.170). Catalysed by 3-isopropylmalate/(R)-2-methylmalate dehydratase large subunit: MSWHS_2944.
* 2-(6'-Methylthio)hexylmalic acid <=> 3-(6'-Methylthio)hexylmalic acid (R08641, EC 4.2.1.170). Catalysed by 3-isopropylmalate/(R)-2-methylmalate dehydratase large subunit: MSWHS_2944.
* 2-(7'-Methylthio)heptylmalic acid <=> 3-(7'-Methylthio)heptylmalic acid (R08645, EC 4.2.1.170). Catalysed by 3-isopropylmalate/(R)-2-methylmalate dehydratase large subunit: MSWHS_2944.

This pathway is 2-Oxocarboxylic acid metabolism - Methanosarcina sp. WWM596.
KEGG pathway meq01210
Class: Pathway map

2-Oxocarboxylic acids, also called 2-oxo acids and alpha-keto acids, are the most elementary set of metabolites that includes pyruvate (2-oxopropanoate), 2-oxobutanoate, oxaloacetate (2-oxosuccinate) and 2-oxoglutarate. This diagram illustrates the architecture of chain extension and modification reaction modules for 2-oxocarboxylic acids. The chain extension module RM001 is a tricarboxylic pathway where acetyl-CoA derived carbon is used to extend the chain length by one. The chain modification modules RM002 (including RM032) and RM033, together with a reductive amination step (RC00006 or RC00036), generate basic and branched-chain amino acids, respectively. The modification module RM030 is used in the biosynthesis of glucosinolates, a class of plant secondary metabolites, for conversion to oxime followed by addition of thio-glucose moiety. Furthermore, the chain extension from 2-oxoadipate to 2-oxosuberate is followed by coenzyme B biosynthesis in methonogenic archaea.

Modules complete in this genome
* Valine/isoleucine biosynthesis, pyruvate => valine / 2-oxobutanoate => isoleucine (M00019)
* Ornithine biosynthesis, glutamate => ornithine (M00028)
* Citrate cycle, first carbon oxidation, oxaloacetate => 2-oxoglutarate (M00010)
* Isoleucine biosynthesis, pyruvate => 2-oxobutanoate (M00535)
* 2-Oxocarboxylic acid chain extension, 2-oxoglutarate => 2-oxoadipate => 2-oxopimelate => 2-oxosuberate (M00608)
* Leucine biosynthesis, 2-oxoisovalerate => 2-oxoisocaproate (M00432)
* Pyruvate oxidation, pyruvate => acetyl-CoA (M00307)

Related pathways
* Citrate cycle (TCA cycle); Arginine biosynthesis; Alanine, aspartate and glutamate metabolism; Glycine, serine and threonine metabolism; Cysteine and methionine metabolism; Valine, leucine and isoleucine biosynthesis; Lysine biosynthesis; Lysine degradation; Pyruvate metabolism; Propanoate metabolism; Methane metabolism
